A KEGG organism pathway
Organism: Pseudomonas solani PSBB082 (Prokaryotes > Bacteria > other Gammaproteobacteria > Pseudomonas)
Genes are placed on KEGG's reference pathway by orthology. The organism may not use every step.
Only part of this genome's gene assignments is listed here.

Reactions:
(R)-2-Methylmalate <=> 2-Methylmaleate. (R)-2-Methylmalate <=> 2-Methylmaleate + H2O (R03896, EC 4.2.1.35). Catalysed by 3-isopropylmalate/(R)-2-methylmalate dehydratase small subunit: leuD (ACSC9U_16900).
2-Methylmaleate <=> D-erythro-3-Methylmalate. 2-Methylmaleate + H2O <=> D-erythro-3-Methylmalate (R03898, EC 4.2.1.35). Catalysed by 3-isopropylmalate/(R)-2-methylmalate dehydratase small subunit: leuD.
D-erythro-3-Methylmalate <=> 2-Oxobutanoate. 2-Oxobutanoate + CO2 + NADH + H+ <=> D-erythro-3-Methylmalate + NAD+ (R00994, EC 1.1.1.85). Catalysed by 3-isopropylmalate dehydrogenase: leuB (ACSC9U_16890).
Pyruvate => (S)-2-Acetolactate. (S)-2-Acetolactate + CO2 <=> 2 Pyruvate (R00226, EC 2.2.1.6). Catalysed by acetolactate synthase I/III small subunit: ilvN (ACSC9U_30215).
Itaconate <=> Itaconyl-CoA. ATP + Itaconate + CoA <=> ADP + Orthophosphate + Itaconyl-CoA (R02404, EC 6.2.1.5). Catalysed by succinyl-CoA synthetase alpha subunit: sucD (ACSC9U_06145); succinyl-CoA synthetase beta subunit: sucC (ACSC9U_06140).

Name of this pathway: C5-Branched dibasic acid metabolism - Pseudomonas solani PSBB082
KEGG pathway psob00660
Class: Metabolism > Carbohydrate metabolism
